Exchange and demand reactions in an organism or community that the file does not name
Subsystem of ProkkaHalomonasModel (EnuhBlaise/Halomonas-elongata-Genome-Scale-Model), a genome-scale metabolic model of an organism or community that the file does not name. It holds 216 reactions.

Boundary reactions, extracellular space, both ways: (S)-Propane-1,2-diol; D-Glucose; H2O; 2,3-diaminopropionate; H+; Bicarbonate; 2 Hydroxymethyl phenol; 3,4-Dihydroxybenzoate; L-Leucine; 3-Methylbutanoic acid; 4-Hydroxybenzaldehyde; 4-Hydroxybenzoate; L-Alanine; Chloride; 5-Methylthio-D-ribose; L-Arabinose; L Arabinitol; 4-Aminobutanoate; Acetaldehyde; N-Acetyl-D-glucosamine; Acetate; Choline; N-Acetyl-D-mannosamine; N-Acetylneuraminate; Phosphate; R Acetoin; Adenosine; Inosine; Ammonium; Adenine; 2-Oxoglutarate; L-Malate; D-Alanyl-D-alanine; D-Alanine; L-Glutamine; Glycine; L-Serine; L-Threonine; L-Arginine; Cys-Gly; Maltose; Maltotriose; N-Acetyl-D-glucosamine(anhydrous)N-Acetylmuramic acid; D Arabinose; Fe3+; Arbutin; L-Lysine; Ornithine; L-Aspartate; L-Phenylalanine; Potassium; L-Proline; Beta-Alanine; Cellobiose; Methanol; Butanesulfonate; Butanesulfonate; Butyrate (n-C4:0); Benzoate; Calcium; 1,5-Diaminopentane; Catechol; Choline sulfate; Magnesium; Mn2+; Co2+; Zinc; Succinate; Formate; Oxalate; CO2; Carbon monoxide; L-Carnitine; Cytosine; Crotonobetaine; Cu2+; Cu+; Cyanate; O2; L-Glutamate; Diacetyl; Deoxyadenosine; Decanoate (n-C10:0); 2-Dehydro-3-deoxy-D-gluconate; D-Lactate; Deoxyribose; D-Serine; D-Galacturonate; Ethanolamine; Ethanesulfonate; Ethanesulfonate; Ethanol; H2; Fe2+; Enterochelin; Fe-enterobactin; Formamide; D-Fructose; Fumarate; Sn-Glycero-3-phosphocholine; Sn-Glycero-3-phospho-1-inositol; Glycerophosphoserine; D-Galactose; L-Galactonate; D-Galactonate; D Galactarate; D-Galactarate; Galactitol; D-Glucosamine; Reduced glutathione; D-Gluconate; D Gluconate; D-Glucarate; D-Glucuronate; Glycerol 3-phosphate; D-Glyceraldehyde; Glycine betaine; Glycerol 2-phosphate; (R)-Glycerate; Glycolate; Glycerol; Guanosine; Oxidized glutathione; Hydrogen peroxide; Guanine; Hydrogen sulfide; 3-hydroxycinnamic acid; Hexanesulfonate; L-Histidine; 4-Hydroxyphenylacetate; 3-(3-hydroxy-phenyl)propionate; Hydroquinone; Hypoxanthine; Hexanoate (n-C6:0); Taurine; L-Isoleucine; Myo-Inositol; Isethionic acid; Isethionate; Lactose; L-Cysteate; L-Lactate; D-Malate; Maltoheptaose; Maltohexaose; Maltopentaose; Maltotetraose; D-Mannose; Two linked disacharide pentapeptide murein units (uncrosslinked, middle of chain); Two disacharide linked murein units, pentapeptide crosslinked tetrapeptide (A2pm->D-ala) (middle of chain).
Boundary reactions, extracellular space, both ways: Two disacharide linked murein units, pentapeptide corsslinked tripeptide (A2pm->A2pm) (middle of chain); Three linked disacharide pentapeptide murein units (uncrosslinked, middle of chain); Three disacharide linked murein units (pentapeptide crosslinked tetrapeptide (A2pm->D-ala) tetrapeptide corsslinked tetrapeptide (A2pm->D-ala)) (middle of chain); Two disacharide linked murein units, tetrapeptide corsslinked tetrapeptide (A2pm->D-ala) (middle of chain); Three disacharide linked murein units (tetrapeptide crosslinked tetrapeptide (A2pm->D-ala) & tetrapeptide corsslinked tetrapeptide (A2pm->D-ala)) (middle of chain); Two linked disacharide pentapeptide and tetrapeptide murein units (uncrosslinked, middle of chain); Two linked disacharide tetrapeptide murein units (uncrosslinked, middle of chain); Two linked disacharide tetrapeptide and tripeptide murein units (uncrosslinked, middle of chain); Two linked disacharide pentapeptide and tripeptide murein units (uncrosslinked, middle of chain); L-Methionine; L Methionine S oxide; L methionine R oxide; Molybdate; Undecaprenyl-diphospho-N-acetylmuramoyl-(N-acetylglucosamine)-L-ala-D-glu-meso-2,6-diaminopimeloyl-D-ala-D-ala; Undecaprenyl diphosphate; Methanesulfonate; Nitrite; Nitrate; Nitric oxide; Undecaprenyl diphosphate galactose-rhamnose-mannose-abequose-acetyl; Octanoate (n-C8:0); Phenylacetic acid; Propionate (n-C3:0); L-Prolinylglycine; O-Phospho-L-serine; Putrescine; Pyruvate; Sulfate; Urate; L-Tryptophan; L-Tyrosine; L-Valine; Spermidine; Urea; D-Ribose; Salmochelin-S4-Fe-III; Salmochelin-S4; Salicin; D-Sorbitol; Sulfite; Sulfur; Sucrose; Sulfoacetate; Sulfoacetate; L-tartrate; Thiamin; Trimethylamine; Trimethylamine N-oxide; Toluene; Trehalose; Thiosulfate; Undecaprenyl phosphate; Uracil; Xanthine; Xanthosine; D-Xylose; L-Xylulose.
Boundary reactions, cytosol, leaves the system: 2-Octaprenyl-6-hydroxyphenol; P-Cresol; 4-Hydroxy-benzyl alcohol; 5'-deoxyribose; Bis-molybdopterin guanine dinucleotide; Heme O; Lipoate (protein bound); Oxamate; Siroheme.